Pathway: One carbon pool by folate - Campylobacter jejuni subsp. jejuni NCTC 11168-BN148
KEGG pathway cjb00670
Organism: Campylobacter jejuni subsp. jejuni NCTC 11168-BN148 (Prokaryotes > Bacteria > Campylobacterota > Campylobacter)
Genes are placed on KEGG's reference pathway by orthology. The organism may not use every step.
Class: Metabolism > Metabolism of cofactors and vitamins

C1-unit interconversion, prokaryotes (module M00140, partly present)
Step 1: Tetrahydrofolate <=> 5,10-Methylenetetrahydrofolate. 5,10-Methylenetetrahydrofolate + Glycine + H2O <=> Tetrahydrofolate + L-Serine (R00945, EC 2.1.2.1). Catalysed by glycine hydroxymethyltransferase: glyA (BN148_0402).
Step 2: 5,10-Methylenetetrahydrofolate <=> 5,10-Methenyltetrahydrofolate. 5,10-Methylenetetrahydrofolate + NADP+ <=> 5,10-Methenyltetrahydrofolate + NADPH (R01220, EC 1.5.1.5). Catalysed by methylenetetrahydrofolate dehydrogenase (NADP+) / methenyltetrahydrofolate cyclohydrolase: folD (BN148_0855).
Step 3: 5,10-Methenyltetrahydrofolate <=> 10-Formyltetrahydrofolate. 5,10-Methenyltetrahydrofolate + H2O <=> 10-Formyltetrahydrofolate + H+ (R01655, EC 3.5.4.9). Catalysed by methylenetetrahydrofolate dehydrogenase (NADP+) / methenyltetrahydrofolate cyclohydrolase: folD.
Step 4: 10-Formyltetrahydrofolate <=> Tetrahydrofolate. Reaction R00943. No gene is listed for this step.

Further reactions
* 5,10-Methylenetetrahydrofolate <=> Tetrahydrofolate. 5,10-Methylenetetrahydrofolate + dUMP + NADPH + H+ <=> Tetrahydrofolate + dTMP + NADP+ (R06613, EC 2.1.1.148). Catalysed by thymidylate synthase (FAD): thyX (BN148_0026c).
* 5,10-Methylenetetrahydrofolate => 5-Methyltetrahydrofolate. 5-Methyltetrahydrofolate + NAD+ <=> 5,10-Methylenetetrahydrofolate + NADH + H+ (R07168, EC 1.5.1.54). Catalysed by methylenetetrahydrofolate reductase (NADH): metF (BN148_1202).
* Folinic acid => 5,10-Methenyltetrahydrofolate. ATP + Folinic acid + H+ <=> ADP + Orthophosphate + 5,10-Methenyltetrahydrofolate (R02301, EC 6.3.3.2). Catalysed by 5-formyltetrahydrofolate cyclo-ligase: BN148_1208.
* 5,10-Methenyltetrahydrofolate => Tetrahydrofolate. 5'-Phosphoribosylglycinamide + 5,10-Methenyltetrahydrofolate + H2O <=> 5'-Phosphoribosyl-N-formylglycinamide + Tetrahydrofolate (R04326, EC 2.1.2.2). Catalysed by phosphoribosylglycinamide formyltransferase 1: purN (BN148_0187c).
* 10-Formyltetrahydrofolate => Tetrahydrofolate. 10-Formyltetrahydrofolate + H2O <=> Formate + Tetrahydrofolate (R00944, EC 3.5.1.10). Catalysed by formyltetrahydrofolate deformylase: purU (BN148_0790).
* 10-Formyltetrahydrofolate => Tetrahydrofolate. L-Methionyl-tRNA + 10-Formyltetrahydrofolate <=> Tetrahydrofolate + N-Formylmethionyl-tRNA (R03940, EC 2.1.2.9). Catalysed by methionyl-tRNA formyltransferase: fmt (BN148_0098).
* 10-Formyltetrahydrofolate <=> Tetrahydrofolate. 10-Formyltetrahydrofolate + 5'-Phosphoribosylglycinamide <=> Tetrahydrofolate + 5'-Phosphoribosyl-N-formylglycinamide (R04325, EC 2.1.2.2). Catalysed by phosphoribosylglycinamide formyltransferase 1: purN.
* 10-Formyltetrahydrofolate <=> Tetrahydrofolate. 10-Formyltetrahydrofolate + 1-(5'-Phosphoribosyl)-5-amino-4-imidazolecarboxamide <=> Tetrahydrofolate + 1-(5'-Phosphoribosyl)-5-formamido-4-imidazolecarboxamide (R04560, EC 2.1.2.3). Catalysed by phosphoribosylaminoimidazolecarboxamide formyltransferase / IMP cyclohydrolase: purH (BN148_0953c).
